Amino Acid Metabolism in an organism or community that the file does not name
Subsystem of MegaModel for ASV00903 from 7 GCFs (ModelSEED/ProjectNotebooks), a genome-scale metabolic model of an organism or community that the file does not name. It holds 3 reactions and 2 genes.
The model file names no subsystems; reactions are grouped by the subsystem or pathway that their identifiers have in BiGG, VMH, KEGG or MetaCyc, so a group may be only a fragment of its pathway.

1. 2-Acetolactate pyruvate-lyase (carboxylating) (ACLS_b), EC 2.2.1.6
   (S)-2-Acetolactate + Thiamine diphosphate <-> Hydroxy ethyl Thiamin diphosphate + Pyruvate  (cytosol)
   Genes: LCK_RS06815
   MetaNetX MNXR70454

2. Pyridoxine biosynthesis glutamine amidotransferase (PLPS), EC 2.4.2.-
   Glyceraldehyde 3-phosphate + L-glutamine + D-ribulose 5-phosphate(2-) -> Pyridoxal 5-phosphate + L-glutamate + 3 H2O + H+ + phosphate  (cytosol)
   MetaNetX MNXR79873

3. ornithine transacetylase (ORNTAC), EC 2.3.1.35
   N(2)-acetyl-L-ornithine + L-glutamate <-> N-acetyl-L-glutamate(2-) + Ornithine  (cytosol)
   Genes: LCK_RS08655
   MetaNetX MNXR32051